One subsystem of AGORA2 Streptococcus agalactiae CCUG 29782, a genome-scale metabolic model of Streptococcus agalactiae CCUG 29782, version 2.01: 7 reactions and 7 genes.

reaction | equation | compartment | EC | gene rule | PMID
Erythronate 4-phosphate (4per) dehydrogenase | 4-Phospho-D-erythronate + NAD+ <=> H+ + NADH + 2-Oxo-3-hydroxy-4-phosphobutanoate | cytosol | 1.1.1.290 | 1105256.3.806_4.peg | -
O-Phospho-4-hydroxy-L-threonine:2-oxoglutarate aminotransferase | L-glutamate + 2-Oxo-3-hydroxy-4-phosphobutanoate <=> 2-Oxoglutarate + O-Phospho-4-hydroxy-L-threonine | cytosol | 2.6.1.52 | 1105256.3.808.peg | -
4-Hydroxy-L-threonine synthase | H2O + O-Phospho-4-hydroxy-L-threonine => 4-Hydroxy-L-threonine + phosphate | cytosol | 4.2.3.1 | SAG0056_RS0106955 or WP_001029130.1 | -
Pyridoxine biosynthesis glutamine amidotransferase | Glyceraldehyde 3-phosphate + L-glutamine + D-ribulose 5-phosphate(2-) => L-glutamate + 3 H2O + H+ + phosphate + Pyridoxal 5-phosphate | cytosol | 2.4.2.- | - | -
Pyridoxamine Kinase | ATP + Pyridoxamine => ADP + H+ + Pyridoxamine 5-phosphate | cytosol | 2.7.1.35 | WP_001220331.1 or SAG0056_RS0108565 | -
Pyridoxal Kinase | ATP + Pyridoxal => ADP + H+ + Pyridoxal 5-phosphate | cytosol | 2.7.1.35 | 1105256.3.482_12.peg | -
Pyridoxine Kinase | ATP + Pyridoxine => ADP + H+ + Pyridoxine 5-phosphate | cytosol | 2.7.1.35 | SAG0056_RS0108565 or WP_001220331.1 | -

Genes: SAG0056_RS0106955, WP_001029130.1, 1105256.3.808.peg, 1105256.3.806_4.peg, WP_001220331.1, SAG0056_RS0108565, 1105256.3.482_12.peg

Subsystem: Vitamin B6 metabolism